pyruvate fermentation to propanoate I in an organism or community that the file does not name
Subsystem of output_orthofinder_from_HS (PaulineGHG/aucomana), a genome-scale metabolic model of an organism or community that the file does not name. It holds 4 reactions and 11 genes.

1. fumarate hydratase (FUMHYDR-RXN)
   (S)-malate ⇌ H2O + fumarate  (cytosol)
   Genes: (LF82_0777) or (LF82_0778) or (LF82_0776)

2. fumarate reductase, D subunit (R601-RXN)
   a menaquinol + fumarate ⇌ a menaquinone + succinate  (cytosol)
   Genes: (LF82_0732) or (LF82_0734) or (LF82_0733) or (LF82_0735)

3. malate dehydrogenase (oxaloacetate-decarboxylating) (MALATE-DEH-RXN)
   (S)-malate + NAD+ ⇌ oxaloacetate + NADH + H+  (cytosol)
   Genes: (LF82_1284) or (LF82_2638) or (LF82_1254)

4. methylmalonyl-CoA mutase (METHYLMALONYL-COA-MUT-RXN)
   (R)-methylmalonyl-CoA ⇌ succinyl-CoA  (cytosol)
   Genes: LF82_453

Genes: LF82_0777, LF82_0778, LF82_0776, LF82_1284, LF82_2638, LF82_1254, LF82_453, LF82_0732, LF82_0734, LF82_0733, LF82_0735